SRR9220114.asm1 (Gibbons-Lab/2021_microbiome_course_data): Aromatic Compounds Degradation, Toluene Pathway
Organism: an organism or community that the file does not name
10 reactions and 1 gene.
The model file names no subsystems; reactions are grouped by the subsystem or pathway that their identifiers have in BiGG, VMH, KEGG or MetaCyc, so a group may be only a fragment of its pathway.

reaction | equation | compartment | EC | gene rule | PMID
Toluene monooxygenase  pWW0 | H+ + NADH + O2 + P-methyltoluene => 4-methylbenzyl alcohol + H2O + NAD+ | cytosol | 1.14.13.- | - | -
Benzyl alcohol dehydrogenase | 4-methylbenzyl alcohol + NAD+ => P-methylbenzaldehyde + H+ + NADH | cytosol | 1.1.1.21, 1.1.1.90 | - | -
Benzaldehyde dehydrogenase | P-methylbenzaldehyde + H2O + NAD+ => 2 H+ + NADH + P-toluate | cytosol | 1.2.1.28, 1.2.1.3, 1.2.1.7 | - | -
Benzoate 1 2 dioxygenase | H+ + NADH + O2 + P-toluate => Cis-1,2-Dihydroxy-4-methylcyclohexa-3,5-diene-1-carboxylate + NAD+ | cytosol | 1.14.12.-, 1.14.12.10 | - | -
1 2 dihydrodihydroxybenzoate dehydrogenase | Cis-1,2-Dihydroxy-4-methylcyclohexa-3,5-diene-1-carboxylate + NAD+ => 4-Methylcatechol + CO2 + NADH | cytosol | 1.3.1.67 | - | -
Catechol 2 3 dioxygenase | 4-Methylcatechol + O2 => H+ + 2-Hydroxy-5-methyl-cis,cis-muconic semialdehyde | cytosol | 1.13.11.2 | - | -
2 hydroxymuconic semi aldehyde  p xylene | H2O + 2-Hydroxy-5-methyl-cis,cis-muconic semialdehyde => 2-Hydroxy-cis-hex-2,4-dienoate + Formate + H+ | cytosol | 3.7.1.9 | - | -
2 oxopent 4 enoate hydratase p xylene | 2-Hydroxy-cis-hex-2,4-dienoate + H2O => 4-Hydroxy-2-oxohexanoic acid | cytosol | 4.2.1.132, 4.2.1.80 | - | -
4-hydroxy-2-oxopentanoate aldolase(p-xylene) | 4-Hydroxy-2-oxohexanoic acid => Propanal + Pyruvate | cytosol | 4.1.2.n4, 4.1.3.39, 4.1.3.43 | k141_291_11 | -
Toluene monooxygenase  pWW0 | H+ + NADH + O2 + Toluene => Benzyl alcohol + H2O + NAD+ | cytosol | 1.14.13, 1.14.13. | - | -